Nucleotide excision repair - Staphylococcus aureus RF122
KEGG pathway sab03420
Organism: Staphylococcus aureus RF122 (Prokaryotes > Bacteria > Bacilli > Staphylococcus)
Genes are placed on KEGG's reference pathway by orthology. The organism may not use every step.
Class: Genetic Information Processing > Replication and repair

Nucleotide excision repair (NER) is a mechanism to recognize and repair bulky DNA damage caused by compounds, environmental carcinogens, and exposure to UV-light. In humans hereditary defects in the NER pathway are linked to at least three diseases: xeroderma pigmentosum (XP), Cockayne syndrome (CS), and trichothiodystrophy (TTD). The repair of damaged DNA involves at least 30 polypeptides within two different sub-pathways of NER known as transcription-coupled repair (TCR-NER) and global genome repair (GGR-NER). TCR refers to the expedited repair of lesions located in the actively transcribed strand of genes by RNA polymerase II (RNAP II). In GGR-NER the first step of damage recognition involves XPC-hHR23B complex together with XPE complex (in prokaryotes, uvrAB complex). The following steps of GGR-NER and TCR-NER are similar.

Genes:
SAB0452: transcription-repair coupling factor [K03723; EC 5.6.2.4]
uvrA (SAB0712): exinuclease ABC subunit A [K03701]
uvrB (SAB0711): exinuclease ABC subunit B [K03702]
uvrC (SAB1010): excinuclease ABC subunit C [K03703]
pcrA (SAB1840c): ATP-dependent DNA helicase [K03657; EC 5.6.2.4]
polA (SAB1549c): DNA polymerase I [K02335; EC 2.7.7.7]
lig (SAB1839c): DNA ligase [K01972; EC 6.5.1.2]
